L-ascorbate biosynthesis VI (engineered pathway) in an organism or community that the file does not name
Subsystem of MGYG000316747.gff (ParkinsonLab/ChickenGIT_modeling), a genome-scale metabolic model of an organism or community that the file does not name. It holds 3 reactions and 2 genes.

1. 2-dehydro-D-gluconate:NADP+ 2-oxidoreductase (rxn04056_c0), EC 1.1.1.274
   NADP + 2-Dehydro-D-gluconate <=> H+ + NADPH + 2,5-diketo-D-gluconate  (cytosol)
   Genes: MGYG000316747_28_17714_16878 or MGYG000316747_3_54326_53493

2. 2-dehydro-L-idonate:NADP+ 5-oxidoreductase (rxn08345_c0), EC 1.1.1.274
   H+ + NADPH + 2,5-diketo-D-gluconate <=> NADP + 2-Dehydro-L-gulonate  (cytosol)
   Genes: MGYG000316747_28_17714_16878 or MGYG000316747_3_54326_53493

3. 2-dehydro-L-idonate:NADP+ 5-oxidoreductase (rxn15833_c0), EC 1.1.1.274
   NADP + 2-Dehydro-D-galactonate <=> H+ + NADPH + 2,5-diketo-D-gluconate  (cytosol)
   Genes: MGYG000316747_28_17714_16878 or MGYG000316747_3_54326_53493